One subsystem of bin32.mdl (vicru93/Community-scale-metabolic-modelling-in-AD), a genome-scale metabolic model of an organism or community that the file does not name: 3 reactions.
The model file names no subsystems; reactions are grouped by the subsystem or pathway that their identifiers have in BiGG, VMH, KEGG or MetaCyc, so a group may be only a fragment of its pathway.

- Homoisocitrate + NAD => Oxaloglutarate + NADH + H+ in the cytosol. (1R,2S)-1-hydroxybutane-1,2,4-tricarboxylate:NAD+ oxidoreductase (decarboxylating) (EC 1.1.1.155, 1.1.1.87), no gene assigned.
- H+ + Oxaloglutarate => CO2 + 2-Oxoadipate in the cytosol. (1R,2S)-1-hydroxybutane-1,2,4-tricarboxylate:NAD+ oxidoreductase (decarboxylating) (EC 1.1.1.87), no gene assigned.
- ATP + NADH + L-2-Aminoadipate => NAD + PPi + AMP + 2-Aminoadipate 6-semialdehyde in the cytosol. L-aminoadipate-semialdehyde dehydrogenase (NADH), no gene assigned.

Subsystem: Threonine and Lysine Metabolism